# Homologous recombination - Bacillus velezensis AS43.3
KEGG pathway bamp03440
Organism: Bacillus velezensis AS43.3 (Prokaryotes > Bacteria > Bacilli > Bacillus)
The steps and any description are KEGG's general ones. This genome's genes are matched to them by orthology.
Class: Genetic Information Processing > Replication and repair

## Genes
- B938_12780: single-stranded-DNA-specific exonuclease [K07462; EC 3.1.-.-]
- B938_17200: single-stranded DNA-binding like protein [K03111]
- B938_19465: single-strand DNA-binding protein [K03111]
- recF (B938_00020): recombination protein F [K03629]
- recO (B938_12175): DNA repair protein RecO [K03584]
- recR (B938_00115): recombination protein RecR [K06187]
- recA (B938_08700): recombinase A [K03553]
- B938_13510: DNA polymerase I [K02335; EC 2.7.7.7]
- ruvA (B938_12845): Holliday junction DNA helicase RuvA [K03550]
- ruvB (B938_12840): Holliday junction DNA helicase RuvB [K03551; EC 5.6.2.4]
- B938_08150: ATP-dependent DNA helicase RecG [K03655; EC 5.6.2.4]
- B938_12710: hypothetical protein [K03581; EC 3.1.11.5]
- dnaE (B938_13600): DNA polymerase III DnaE [K02337; EC 2.7.7.7]
- polC (B938_08520): DNA polymerase III PolC [K03763; EC 2.7.7.7]
- B938_00010: DNA polymerase III subunit beta [K02338; EC 2.7.7.7]
- B938_00105: DNA polymerase III subunits gamma and tau [K02343; EC 2.7.7.7]
- holA (B938_12320): DNA polymerase III subunit delta [K02340; EC 2.7.7.7]
- B938_00165: DNA polymerase III subunit delta' [K02341; EC 2.7.7.7]
- B938_08070: primosome assembly protein PriA [K04066; EC 5.6.2.4]
